Cardiolipin Biosynthesis CL(16:1(9Z)/18:2(9Z,12Z)/20:5(5Z,8Z,11Z,14Z,17Z)/22:6(4Z,7Z,10Z,13Z,16Z,19Z)) (SMP0284687)

Organism: Mus musculus
Category: Metabolite Pathway / Metabolic

Summary
Cardiolipin (CL) is an important component of the inner mitochondrial membrane where it constitutes about 20% of the total lipid composition. It is essential for the optimal function of numerous enzymes that are involved in mitochondrial energy metabolism (Wikipedia). Cardiolipin biosynthesis occurs mainly in the mitochondria, but there also exists an alternative synthesis route for CDP-diacylglycerol that takes place in the endoplasmic reticulum. This second route may supplement this pathway. All membrane-localized enzymes are coloured dark green in the image. First, dihydroxyacetone phosphate (or glycerone phosphate) from glycolysis is used by the cytosolic enzyme glycerol-3-phosphate dehydrogenase [NAD(+)] to synthesize sn-glycerol 3-phosphate. Second, the mitochondrial outer membrane enzyme glycerol-3-phosphate acyltransferase esterifies an acyl-group to the sn-1 position of sn-glycerol 3-phosphate to form 1-acyl-sn-glycerol 3-phosphate (lysophosphatidic acid or LPA). Third, the enzyme 1-acyl-sn-glycerol-3-phosphate acyltransferase converts LPA into phosphatidic acid (PA or 1,2-diacyl-sn-glycerol 3-phosphate) by esterifying an acyl-group to the sn-2 position of the glycerol backbone. PA is then transferred to the inner mitochondrial membrane to continue cardiolipin synthesis. Fourth, magnesium-dependent phosphatidate cytidylyltransferase catalyzes the conversion of PA into CDP-diacylglycerol. Fifth, CDP-diacylglycerol--glycerol-3-phosphate 3-phosphatidyltransferase synthesizes phosphatidylglycerophosphate (PGP). Sixth, phosphatidylglycerophosphatase and protein-tyrosine phosphatase dephosphorylates PGP to form phosphatidylglycerol (PG). Last, cardiolipin synthase catalyzes the synthesis of cardiolipin by transferring a phosphatidyl group from a second CDP-diacylglycerol to PG. It requires a divalent metal cation cofactor.

Proteins
Glycerol-3-phosphate dehydrogenase [NAD(+)], cytoplasmic (Gpd1, P13707); Glycerol-3-phosphate dehydrogenase [NAD(+)], cytoplasmic (Gpd1, Q5DTS5); 1-Acyl-sn-glycerol-3-phosphate acyltransferase epsilon (Agpat5, Q9D1E8); 1-acyl-sn-glycerol-3-phosphate acyltransferase epsilon (Agpat5, Q8CGN6); Phosphatidate cytidylyltransferase 2 (Cds2, Q99L43); Phosphatidate cytidylyltransferase 2 (Cds2, Q6NSU1); CDP-diacylglycerol--glycerol-3-phosphate 3-phosphatidyltransferase, mitochondrial (Pgs1, Q8BHF7); CDP-diacylglycerol--glycerol-3-phosphate 3-phosphatidyltransferase, mitochondrial (Pgs1, Q8R4R7); Phosphatidylglycerophosphatase and protein-tyrosine phosphatase 1 (Ptpmt1, Q66GT5); Phosphatidylglycerophosphatase and protein-tyrosine phosphatase 1 (Ptpmt1, Q9D622); Glycerol-3-phosphate acyltransferase; Cardiolipin synthase

Genes in the diagram
Gpam, Crls1

Metabolites
CDP-DG(16:1(9Z)/18:2(9Z,12Z)); Coenzyme A; Cytidine monophosphate; Cytidine triphosphate; Dihydroxyacetone phosphate; Glycerol 3-phosphate; Hydrogen Ion; Linoleoyl-CoA; LysoPA(16:1(9Z)/0:0); NAD; NADH; PA(16:1(9Z)/18:2(9Z,12Z)); PG(16:0/16:0); PGP(16:1(9Z)/18:2(9Z,12Z)); Phosphate; Pyrophosphate; Water

Reactions among these elements
1. Dihydroxyacetone phosphate + NADH => Glycerol 3-phosphate + NAD; catalysed by Glycerol-3-phosphate dehydrogenase [NAD(+)], cytoplasmic (Gpd1)
2. LysoPA(16:1(9Z)/0:0) + Linoleoyl-CoA => PA(16:1(9Z)/18:2(9Z,12Z)) + Coenzyme A; catalysed by 1-Acyl-sn-glycerol-3-phosphate acyltransferase epsilon (Agpat5)
3. Cytidine triphosphate + PA(16:1(9Z)/18:2(9Z,12Z)) => Pyrophosphate + CDP-DG(16:1(9Z)/18:2(9Z,12Z)); catalysed by Phosphatidate cytidylyltransferase 2 (Cds2)
4. CDP-DG(16:1(9Z)/18:2(9Z,12Z)) + Glycerol 3-phosphate => PGP(16:1(9Z)/18:2(9Z,12Z)) + Cytidine monophosphate; catalysed by CDP-diacylglycerol--glycerol-3-phosphate 3-phosphatidyltransferase, mitochondrial (Pgs1)

References
PMID 3027100, PMID 3755721, PMID 3015943, PMID 1721057, PMID 16682971, PMID 16141072